Butanoate metabolism in Ralstonia pickettii (strain 12D)
Subsystem of Path2Models BMID000000141290, a genome-scale metabolic model of Ralstonia pickettii (strain 12D). It holds 33 reactions and 84 genes.
The model assigns no subsystems; reactions are grouped by the KEGG pathway of their KEGG reaction, so a group may be only a fragment of its pathway. Arrows are two-way because the pipeline did not curate directions.

1. Butanoyl-CoA:oxygen 2-oxidoreductase (MNXR54960_i), EC 1.3.3.6, 1.3.8.1, 1.3.8.7, 1.3.99.-, 1.3.99.2, 1.3.99.3
   H(+) + crotonoyl-CoA(4-) + FADH2 <-> H(+) + butanoyl-CoA + FAD  (intracellular)
   Genes: Rpic12D_0432 or Rpic12D_1485 or Rpic12D_0111 or Rpic12D_1854 or Rpic12D_3850 or Rpic12D_3948

2. Butanoyl-CoA:(acceptor) 2,3-oxidoreductase (MNXR410_i), EC 1.3.1.44, 1.3.8.1, 1.3.99.2
   H(+) + NADH(2-) + crotonoyl-CoA(4-) <-> butanoyl-CoA + NAD(+)  (intracellular)
   Genes: Rpic12D_1485 or Rpic12D_0111 or Rpic12D_0432 or Rpic12D_1854 or Rpic12D_3850 or Rpic12D_3948

3. butanal:NAD+ oxidoreductase (CoA-acylating) (MNXR5687_i), EC 1.2.1.10, 1.2.1.57
   H(+) + NADH(2-) + butanoyl-CoA <-> butanal + CoA + NAD(+)  (intracellular)
   Genes: Rpic12D_3542

4. R03545 (MNXR5472_i), EC 1.1.1.-
   H(+) + butanal + NADPH <-> butan-1-ol + NADP(+)  (intracellular)

5. R03544 (MNXR15352_i), EC 1.1.1.-
   H(+) + NADH(2-) + butanal <-> butan-1-ol + NAD(+)  (intracellular)

6. (S)-3-Hydroxybutanoyl-CoA:NAD+ oxidoreductase (MNXR2899_i), EC 1.1.1.157, 1.1.1.211, 1.1.1.35
   H(+) + NADH(2-) + acetoacetyl-CoA(4-) <-> (S)-3-hydroxybutanoyl-CoA(4-) + NAD(+)  (intracellular)
   Genes: Rpic12D_0364 or Rpic12D_1488 or Rpic12D_3852 or Rpic12D_0096 or Rpic12D_1844

7. (S)-3-Hydroxybutanoyl-CoA hydro-lyase (MNXR1863_i), EC 4.2.1.-, 4.2.1.116, 4.2.1.17, 4.2.1.55
   H2O + crotonoyl-CoA(4-) <-> (S)-3-hydroxybutanoyl-CoA(4-)  (intracellular)
   Genes: Rpic12D_0166 or Rpic12D_2749 or Rpic12D_3852 or MetaCyc_GH9Y_3692_MONOMER or MetaCyc_GH9Y_4010_MONOMER or MetaCyc_GH9Y_4060_MONOMER or MetaCyc_GH9Y_4153_MONOMER or MetaCyc_GH9Y_4154_MONOMER or MetaCyc_GH9Y_4678_MONOMER or MetaCyc_GH9Y_109_MONOMER or MetaCyc_GH9Y_126_MONOMER or MetaCyc_GH9Y_166_MONOMER or MetaCyc_GH9Y_368_MONOMER or MetaCyc_GH9Y_1779_MONOMER or MetaCyc_GH9Y_1878_MONOMER or MetaCyc_GH9Y_2797_MONOMER or MetaCyc_GH9Y_2798_MONOMER

8. (S)-3-Hydroxybutanoyl-CoA 3-epimerase (MNXR6494_i), EC 5.1.2.3
   (R)-3-hydroxybutanoyl-CoA(4-) <-> (S)-3-hydroxybutanoyl-CoA(4-)  (intracellular)
   Genes: Rpic12D_3852

9. (S)-3-Hydroxybutanoyl-CoA:NADP+ oxidoreductase (MNXR5688_i), EC 1.1.1.157, 1.1.1.35
   H(+) + acetoacetyl-CoA(4-) + NADPH <-> (S)-3-hydroxybutanoyl-CoA(4-) + NADP(+)  (intracellular)
   Genes: Rpic12D_0096 or Rpic12D_1844 or Rpic12D_0364 or Rpic12D_1488 or Rpic12D_3852

10. Succinate-semialdehyde:NADP+ oxidoreductase (MNXR4910_i), EC 1.2.1.16, 1.2.1.79
   2 H(+) + succinate(2-) + NADPH <-> 4-oxobutanoate + H2O + NADP(+)  (intracellular)
   Genes: Rpic12D_0700 or Rpic12D_3399 or Rpic12D_4428 or Rpic12D_4703 or MetaCyc_GH9Y_4491_MONOMER or MetaCyc_GH9Y_703_MONOMER or MetaCyc_GH9Y_3460_MONOMER

11. (R)-3-Hydroxybutanoyl-CoA:NADP+ oxidoreductase (MNXR11014_i), EC 1.1.1.36
   H(+) + acetoacetyl-CoA(4-) + NADPH <-> (R)-3-hydroxybutanoyl-CoA(4-) + NADP(+)  (intracellular)
   Genes: Rpic12D_1585 or Rpic12D_4545

12. R04254 (MNXR36007_i), EC 2.3.1.-
   CoA + poly(3-hydroxybutyrate) <-> (R)-3-hydroxybutanoyl-CoA(4-)  (intracellular)
   Genes: Rpic12D_1588 or Rpic12D_4423

13. (3R)-3-Hydroxybutanoyl-CoA hydro-lyase (MNXR154_i), EC 1.1.1.36, 4.2.1.55
   H2O + crotonoyl-CoA(4-) <-> (R)-3-hydroxybutanoyl-CoA(4-)  (intracellular)

14. butanal:NADP+ oxidoreductase (CoA-acylating) (MNXR6304_i), EC 1.2.1.10, 1.2.1.57
   H(+) + butanoyl-CoA + NADPH <-> butanal + CoA + NADP(+)  (intracellular)

15. Succinate-semialdehyde:NAD+ oxidoreductase (MNXR4909_i), EC 1.2.1.16, 1.2.1.24
   2 H(+) + NADH(2-) + succinate(2-) <-> 4-oxobutanoate + H2O + NAD(+)  (intracellular)
   Genes: Rpic12D_0700 or Rpic12D_3399 or Rpic12D_4428 or Rpic12D_4703

16. (R)-3-Hydroxybutanoate:NAD+ oxidoreductase (MNXR943_i), EC 1.1.1.30
   (R)-3-hydroxybutanoate + NAD(+) <-> H(+) + NADH(2-) + acetoacetate  (intracellular)
   Genes: Rpic12D_1651 or Rpic12D_4380 or MetaCyc_GH9Y_4443_MONOMER or MetaCyc_GH9Y_1680_MONOMER

17. (S)-3-hydroxy-3-methylglutaryl-CoA acetoacetate-lyase (acetyl-CoA-forming) (MNXR2984_i), EC 4.1.3.4
   acetoacetate + acetyl-CoA(4-) <-> (3S)-3-hydroxy-3-methylglutaryl-CoA(5-)  (intracellular)
   Genes: Rpic12D_0121 or Rpic12D_1442 or MetaCyc_GH9Y_121_MONOMER

18. succinyl-CoA:acetoacetate CoA-transferase (MNXR3946_i), EC 2.8.3.5
   acetoacetate + succinyl-CoA(5-) <-> acetoacetyl-CoA(4-) + succinate(2-)  (intracellular)
   Genes: Rpic12D_1652 or Rpic12D_1653

19. Acetyl-CoA:acetyl-CoA C-acetyltransferase (MNXR341_i), EC 2.3.1.16, 2.3.1.9
   CoA + acetoacetyl-CoA(4-) <-> 2 acetyl-CoA(4-)  (intracellular)
   Genes: Rpic12D_0134 or Rpic12D_0429 or Rpic12D_1486 or Rpic12D_1581 or Rpic12D_1587 or Rpic12D_3851

20. Butanoyl-CoA:acetate CoA-transferase (MNXR980_i), EC 2.8.3.8
   acetyl-CoA(4-) + butyrate <-> butanoyl-CoA + acetate  (intracellular)
   Genes: Rpic12D_4141

21. Butanoate:CoA ligase (AMP-forming) (MNXR2039_i), EC 6.2.1.2, 6.2.1.30
   diphosphate(3-) + AMP + butanoyl-CoA <-> CoA + ATP + butyrate  (intracellular)
   Genes: Rpic12D_4141

22. ATP:butanoate 1-phosphotransferase (MNXR6040_i), EC 2.7.2.7
   ATP + butyrate <-> butanoyl phosphate(2-) + ADP  (intracellular)

23. butanoyl-CoA:phosphate butanoyltransferase (MNXR5821_i), EC 2.3.1.19
   CoA + butanoyl phosphate(2-) <-> butanoyl-CoA + phosphate  (intracellular)
   Genes: MetaCyc_GH9Y_4489_MONOMER

24. Acetyl-CoA:formate C-acetyltransferase (MNXR4175_i), EC 1.97.1.4, 2.3.1.54
   CoA + pyruvate <-> acetyl-CoA(4-) + formate  (intracellular)
   Genes: Rpic12D_1192 or Rpic12D_1616 or Rpic12D_1618 or Rpic12D_1619 or Rpic12D_3569 or Rpic12D_3570 or Rpic12D_3571

25. pyruvate:ferredoxin 2-oxidoreductase (CoA-acetylating) (MNXR56605_i), EC 1.2.7.-, 1.2.7.1
   H(+) + CO(2) + reduced ferredoxin + acetyl-CoA(4-) <-> CoA + oxidized ferredoxin + pyruvate  (intracellular)
   Genes: Rpic12D_1192 or Rpic12D_1616 or Rpic12D_1618 or Rpic12D_1619 or Rpic12D_3569 or Rpic12D_3570 or Rpic12D_3571

26. pyruvate:pyruvate acetaldehydetransferase (decarboxylating) (MNXR392_i), EC 2.2.1.6, 4.1.3.18
   H(+) + 2 pyruvate <-> CO(2) + 2-acetyllactate  (intracellular)
   Genes: Rpic12D_1291 or Rpic12D_1904 or Rpic12D_1905 or MetaCyc_GH9Y_1938_MONOMER or MetaCyc_GH9Y_1939_MONOMER

27. 4-aminobutyrate transaminase (pyruvate dependent) (MNXR22781_i), EC 2.6.1.-, 2.6.1.96
   4-oxobutanoate + L-alanine zwitterion <-> 4-aminobutanoate + pyruvate  (intracellular)
   Genes: Rpic12D_3398

28. 4-aminobutanoate:2-oxoglutarate aminotransferase (MNXR30569_i), EC 2.6.1.19
   4-oxobutanoate + L-glutamate <-> 4-aminobutanoate + 2-oxoglutarate  (intracellular)
   Genes: Rpic12D_3398 or MetaCyc_GH9Y_3459_MONOMER

29. Acetoacetate:CoA ligase (AMP-forming) (MNXR302_i), EC 6.2.1.16
   diphosphate(3-) + acetoacetyl-CoA(4-) + AMP <-> CoA + acetoacetate + ATP  (intracellular)
   Genes: Rpic12D_0699

30. Succinate:ubiquinone oxidoreductase (MNXR35686_i), EC 1.3.5.1
   succinate(2-) + Ubiquinone <-> Ubiquinol + fumarate(2-)  (intracellular)
   Genes: Rpic12D_1824 or Rpic12D_1825 or Rpic12D_1826 or Rpic12D_1827 or Rpic12D_4489 or Rpic12D_4490 or Rpic12D_4491 or Rpic12D_4492

31. Maleate cis-trans-isomerase (MNXR3385_i), EC 5.2.1.1
   fumarate(2-) <-> maleate(2-)  (intracellular)
   Genes: Rpic12D_1552 or Rpic12D_4134 or MetaCyc_GH9Y_1576_MONOMER

32. (R)-3-((R)-3-Hydroxybutanoyloxy)-butanoate hydroxybutanoylhydrolase (MNXR6261_i), EC 3.1.1.22
   H2O + (R)-3-[(R)-3-hydroxybutanoyloxy]butanoate <-> H(+) + 2 (R)-3-hydroxybutanoate  (intracellular)
   Genes: Rpic12D_1270

33. R05118 (MNXR36153_i), EC 3.1.1.75
   (R)-3-[(R)-3-hydroxybutanoyloxy]butanoate + Poly[(R)-3-hydroxybutanoate]x <-> H2O + poly(3-hydroxybutyrate)  (intracellular)
   Genes: Rpic12D_0939